One subsystem of 115711.10 (emmamglass/Bacterial_Pathogens_GENRE_Database), a genome-scale metabolic model of Chlamydia pneumoniae AR39: 6 reactions and 6 genes.
The model file names no subsystems; reactions are grouped by the subsystem or pathway that their identifiers have in BiGG, VMH, KEGG or MetaCyc, so a group may be only a fragment of its pathway.
The model names genes by KEGG entries, such as cpn:CPn1043. These are probably homologs, not this organism's own genes.

- L-Alanine + Pimeloyl-CoA + H+ <-> 8-Amino-7-oxononanoate + CoA + CO2 in the cytosol. 6-Carboxyhexanoyl-Coa:L-Alanine C-Carboxyhexanoyltransferase (Decarboxylating) (EC 2.3.1.47), encoded by cpn:CPn1043 or cpn:CPn0923.
- S-Adenosyl-L-methionine + 8-Amino-7-oxononanoate <-> 7-8-Diaminononanoate + S-Adenosyl-4-methylthio-2-oxobutanoate in the cytosol. 7,8-diaminonanoate transaminase (EC 2.6.1.62), encoded by cpn:CPn1041.
- ATP + CO2 + 7-8-Diaminononanoate -> Dethiobiotin + ADP + Phosphate + 3 H+ in the cytosol. 7,8-Diaminononanoate:carbon-dioxide cyclo-ligase (EC 6.3.3.3), encoded by cpn:CPn1042.
- S-Adenosyl-L-methionine + Malonyl-CoA <-> Malonyl-CoA methyl ester + S-Adenosyl-homocysteine in the cytosol. S-Adenosyl-L-Methionine:Malonyl-Coa O-Methyltransferase (EC 2.1.1.197), encoded by mbd:MEBOL_006868.
- BIOT + ATP -> Biotinyl-5-AMP + PPi in the cytosol. Biotin:CoA ligase (AMP-forming) (EC 6.2.1.11, 6.3.4.10, 6.3.4.11), encoded by cpn:CPn0866.
- Apo-[carboxylase] + Biotinyl-5-AMP <-> AMP + 2 H+ + Holo-[carboxylase] in the cytosol. Biotinyl-5'-AMP:apo-[carboxylase] ligase (AMP-forming) (EC 6.3.4.10, 6.3.4.11, 6.3.4.15), encoded by cpn:CPn0866.

Genes: cpn:CPn1043, cpn:CPn0923, mbd:MEBOL_006868, cpn:CPn0866, cpn:CPn1041, cpn:CPn1042

Subsystem: Biotin metabolism